A KEGG organism pathway
Organism: Enterobacter sp. SES19 (Prokaryotes > Bacteria > Enterobacteria > Enterobacter)
Projected from a reference pathway through KEGG orthologs, so not all of it need apply to this organism.
Only part of this genome's gene assignments is listed here.

[Reaction sequence 1 (genes listed for only part of it)]
(1) GTP => 2,5-Diamino-6-(5-phospho-D-ribosylamino)pyrimidin-4(3H)-one. GTP + 4 H2O <=> Formate + 2,5-Diamino-6-(5-phospho-D-ribosylamino)pyrimidin-4(3H)-one + 2 Orthophosphate (R00425, EC 3.5.4.25). Catalysed by GTP cyclohydrolase II: ribA (GXP72_12985).
(2) 2,5-Diamino-6-(5-phospho-D-ribosylamino)pyrimidin-4(3H)-one => 5-Amino-6-(5'-phosphoribosylamino)uracil. 2,5-Diamino-6-(5-phospho-D-ribosylamino)pyrimidin-4(3H)-one + H2O <=> 5-Amino-6-(5'-phosphoribosylamino)uracil + Ammonia (R03459, EC 3.5.4.26). Catalysed by diaminohydroxyphosphoribosylaminopyrimidine deaminase / 5-amino-6-(5-phosphoribosylamino)uracil reductase: ribD (GXP72_04885).
(3) 5-Amino-6-(5'-phosphoribosylamino)uracil => 5-Amino-6-(5'-phospho-D-ribitylamino)uracil. 5-Amino-6-(5'-phospho-D-ribitylamino)uracil + NADP+ <=> 5-Amino-6-(5'-phosphoribosylamino)uracil + NADPH + H+ (R03458, EC 1.1.1.193). Catalysed by diaminohydroxyphosphoribosylaminopyrimidine deaminase / 5-amino-6-(5-phosphoribosylamino)uracil reductase: ribD.
(4) 5-Amino-6-(5'-phospho-D-ribitylamino)uracil => 5-Amino-6-(1-D-ribitylamino)uracil. 5-Amino-6-(5'-phospho-D-ribitylamino)uracil + H2O <=> 5-Amino-6-(1-D-ribitylamino)uracil + Orthophosphate (R07280, EC 3.1.3.104). Catalysed by FMN hydrolase / 5-amino-6-(5-phospho-D-ribitylamino)uracil phosphatase: yigB (GXP72_21880).
(5) New starting compound: D-Ribulose 5-phosphate => L-3,4-Dihydroxybutan-2-one 4-phosphate. D-Ribulose 5-phosphate <=> L-3,4-Dihydroxybutan-2-one 4-phosphate + Formate (R07281, EC 4.1.99.12). Catalysed by 3,4-dihydroxy 2-butanone 4-phosphate synthase: ribB (GXP72_19415).
(6) 5-Amino-6-(1-D-ribitylamino)uracil + L-3,4-Dihydroxybutan-2-one 4-phosphate => 6,7-Dimethyl-8-(D-ribityl)lumazine. 5-Amino-6-(1-D-ribitylamino)uracil + L-3,4-Dihydroxybutan-2-one 4-phosphate <=> 6,7-Dimethyl-8-(D-ribityl)lumazine + 2 H2O + Orthophosphate (R04457, EC 2.5.1.78). Catalysed by 6,7-dimethyl-8-ribityllumazine synthase: ribE (GXP72_04890).
(7) 6,7-Dimethyl-8-(D-ribityl)lumazine => Riboflavin. Reaction R00066.
(8) Riboflavin => FMN. Reaction R00549.
(9) FMN => FAD. Reaction R00161.

[Further reactions]
  FMN => Riboflavin. FMN + H2O <=> Riboflavin + Orthophosphate (R00548, EC 3.1.3.102, 3.1.3.2). Catalysed by acid phosphatase (class B): aphA (GXP72_01645); FMN hydrolase / 5-amino-6-(5-phospho-D-ribitylamino)uracil phosphatase: yigB.
  Riboflavin => Reduced riboflavin. Reduced riboflavin + NADP+ <=> Riboflavin + NADPH + H+ (R05707, EC 1.5.1.41). Catalysed by NAD(P)H-flavin reductase: fre (GXP72_21745).
  FMN => Reduced FMN. Reduced FMN + NAD+ <=> FMN + NADH + H+ (R05705, EC 1.5.1.41). Catalysed by NAD(P)H-flavin reductase: fre.
  Riboflavin => Reduced riboflavin. Reduced riboflavin + NAD+ <=> Riboflavin + NADH + H+ (R09750, EC 1.5.1.41). Catalysed by NAD(P)H-flavin reductase: fre.
  Dimethylallyl diphosphate => Dimethylallyl phosphate. Dimethylallyl diphosphate + H2O <=> Dimethylallyl phosphate + Orthophosphate (R12896, EC 3.6.1.-). Catalysed by ADP-ribose diphosphatase: nudF (GXP72_19385).
  Prenol => Dimethylallyl phosphate. Prenol + ATP <=> Dimethylallyl phosphate + ADP (R12897, EC 2.7.1.-). Catalysed by hydroxyethylthiazole kinase: thiM (GXP72_15340).

This pathway is Riboflavin metabolism - Enterobacter sp. SES19.
KEGG pathway ente00740
Class: Metabolism > Metabolism of cofactors and vitamins

[Modules complete in this genome]
  Riboflavin biosynthesis, plants and bacteria, GTP => riboflavin/FMN/FAD (M00125)
